Cardiolipin Biosynthesis CL(8:0/10:0/17:0/i-17:0) (SMP0304332)

Organism: Mus musculus
Category: Metabolite Pathway / Metabolic

Description:
Cardiolipin (CL) is an important component of the inner mitochondrial membrane where it constitutes about 20% of the total lipid composition. It is essential for the optimal function of numerous enzymes that are involved in mitochondrial energy metabolism (Wikipedia). Cardiolipin biosynthesis occurs mainly in the mitochondria, but there also exists an alternative synthesis route for CDP-diacylglycerol that takes place in the endoplasmic reticulum. This second route may supplement this pathway. All membrane-localized enzymes are coloured dark green in the image. First, dihydroxyacetone phosphate (or glycerone phosphate) from glycolysis is used by the cytosolic enzyme glycerol-3-phosphate dehydrogenase [NAD(+)] to synthesize sn-glycerol 3-phosphate. Second, the mitochondrial outer membrane enzyme glycerol-3-phosphate acyltransferase esterifies an acyl-group to the sn-1 position of sn-glycerol 3-phosphate to form 1-acyl-sn-glycerol 3-phosphate (lysophosphatidic acid or LPA). Third, the enzyme 1-acyl-sn-glycerol-3-phosphate acyltransferase converts LPA into phosphatidic acid (PA or 1,2-diacyl-sn-glycerol 3-phosphate) by esterifying an acyl-group to the sn-2 position of the glycerol backbone. PA is then transferred to the inner mitochondrial membrane to continue cardiolipin synthesis. Fourth, magnesium-dependent phosphatidate cytidylyltransferase catalyzes the conversion of PA into CDP-diacylglycerol. Fifth, CDP-diacylglycerol--glycerol-3-phosphate 3-phosphatidyltransferase synthesizes phosphatidylglycerophosphate (PGP). Sixth, phosphatidylglycerophosphatase and protein-tyrosine phosphatase dephosphorylates PGP to form phosphatidylglycerol (PG). Last, cardiolipin synthase catalyzes the synthesis of cardiolipin by transferring a phosphatidyl group from a second CDP-diacylglycerol to PG. It requires a divalent metal cation cofactor.

References:
PMID 3027100, PMID 3755721, PMID 3015943, PMID 1721057, PMID 16682971, PMID 16141072